Pathway: Sulfur relay system - Pasteurella multocida subsp. multocida 3480
KEGG pathway pul04122
Organism: Pasteurella multocida subsp. multocida 3480 (Prokaryotes > Bacteria > other Gammaproteobacteria > Pasteurella)
Genes are placed on KEGG's reference pathway by orthology. The organism may not use every step.
Class: Genetic Information Processing > Folding, sorting and degradation

## Interactions and regulation (reference wiring, genes placed by orthology)
  NT08PM_1001 [iscS] activates NT08PM_1815 [tusA].
  NT08PM_1815 [tusA] activates NT08PM_2106 [tusD].
  NT08PM_2106 [tusD] activates NT08PM_2105 [tusC] and NT08PM_0912 [tusE].
  NT08PM_0912 [tusE] activates NT08PM_2122 [mnmA] by binding.
  NT08PM_0675 [moaD] binds NT08PM_0574 [moeB].
  NT08PM_0675 [moaD] activates NT08PM_0676 [MOCS2B].
  NT08PM_1001 [iscS] activates NT08PM_0574 [moeB].
  NT08PM_2104 [tusB] activates NT08PM_2105 [tusC].
  NT08PM_1001 [iscS] activates NT08PM_0765 [thiI].

## Genes
  NT08PM_1001: cysteine desulfurase IscS [K04487; EC 2.8.1.7]
  NT08PM_1815: hypothetical protein [K04085; EC 2.8.1.-]
  NT08PM_2104: hypothetical protein [K07237]
  NT08PM_2105: DsrF protein [K07236]
  NT08PM_2106: DsrE protein [K07235; EC 2.8.1.-]
  NT08PM_0912: DsrC protein [K11179; EC 2.8.1.-]
  NT08PM_2122: tRNA (5-methylaminomethyl-2-thiouridylate)-methyltransferase [K00566; EC 2.8.1.13]
  NT08PM_0676: molybdopterin converting factor, subunit 2 [K03635; EC 2.8.1.12]
  NT08PM_0673: molybdenum cofactor biosynthesis protein A [K03639; EC 4.1.99.22]
  NT08PM_0675: molybdopterin converting factor, subunit 1 [K03636]
  NT08PM_0574: molybdopterin synthase sulfurylase MoeB [K21029; EC 2.7.7.80]
  NT08PM_0674: molybdenum cofactor biosynthesis protein C [K03637; EC 4.6.1.17]
  NT08PM_1404: Mog [K03831; EC 2.7.7.75]
  NT08PM_0765: thiamine biosynthesis/tRNA modification protein ThiI [K03151; EC 2.8.1.4]
